One subsystem of Path2Models BMID000000140619, a genome-scale metabolic model of Bacillus cereus F837/76: 6 reactions and 17 genes.
The model assigns no subsystems; reactions are grouped by the KEGG pathway of their KEGG reaction, so a group may be only a fragment of its pathway. Arrows are two-way because the pipeline did not curate directions.

1. R03898, EC 4.2.1.35
   H2O + citraconate(2-) ⇌ D-erythro-3-methylmalate(2-)  (intracellular)
   Genes: bcf_07100 or bcf_07105
   KEGG R03898

2. (2R,3S)-3-methylmalate:NAD+ oxidoreductase, EC 1.1.1.85, 1.1.1.n5
   NADH(2-) + CO(2) + 2-oxobutanoate ⇌ D-erythro-3-methylmalate(2-) + NAD(+)  (intracellular)
   Genes: bcf_07095
   KEGG R00994

3. (R)-2-Methylmalate hydro-lyase, EC 4.2.1.35
   H2O + citraconate(2-) ⇌ D-citramalate(2-)  (intracellular)
   Genes: bcf_07100 or bcf_07105
   KEGG R03896

4. pyruvate:pyruvate acetaldehydetransferase (decarboxylating), EC 2.2.1.6, 4.1.3.18
   H(+) + 2 pyruvate ⇌ CO(2) + 2-acetyllactate  (intracellular)
   Genes: bcf_04480 or bcf_07075 or bcf_07080 or bcf_09060 or bcf_09065 or MetaCyc_GHGC_896_MONOMER or MetaCyc_GHGC_1415_MONOMER or MetaCyc_GHGC_1416_MONOMER or MetaCyc_GHGC_1812_MONOMER or MetaCyc_GHGC_1813_MONOMER
   KEGG R00006, R00226

5. 2-Acetolactate carboxy-lyase, EC 4.1.1.5
   H(+) + 2-acetyllactate ⇌ CO(2) + (R)-acetoin  (intracellular)
   Genes: bcf_04485 or MetaCyc_GHGC_897_MONOMER
   KEGG R02947, R02948

6. Itaconate:CoA ligase (ADP-forming), EC 6.2.1.5
   CoA + itaconate(2-) + ATP ⇌ itaconyl-CoA(5-) + ADP + phosphate  (intracellular)
   Genes: bcf_19045 or bcf_19050
   KEGG R02404

Subsystem: C5-Branched dibasic acid metabolism